AGORA2 Bacteroides xylanisolvens CL03T12C04, a genome-scale metabolic model of Bacteroides xylanisolvens CL03T12C04: subsystems with one or two reactions

Ether lipid metabolism
1. Acyl-CoA:1-O-alk-1-enyl-glycero-3-phosphocholine 2-O-acyltransferase
   Acyl coenzyme A + 1-Alkenylglycerophosphocholine ⇌ Choline plasmalogen + CoA + H+  (cytosol)
   Genes: kbl

Stilbene, coumarine and lignin synthesis
1. Beta-D-Glucosyl-2-Coumarinate Glucohydrolase, EC 3.2.1.21
   cis-beta-D-Glucosyl-2-hydroxycinnamate + H2O → cis-2-coumarate + D-glucose + H+  (cytosol)
   Genes: HMPREF1074_RS16740 or WP_032811737.1 or HMPREF1074_RS21725 or HMPREF1074_RS09380 or WP_008020703.1 or HMPREF1074_RS11665 or HMPREF1074_RS11655

Atrazine degradation
1. biuret amidohydrolase
   Biuret + H2O ⇌ Allophanate + Ammonium  (cytosol)
   Genes: HMPREF1074_RS16945 or def
2. Biuret amidohydrolase
   Biuret + H2O + H+ ⇌ CO2 + Ammonium + Urea  (cytosol)
   Genes: HMPREF1074_RS16945 or def

Transport, extracellular
1. Benzamide diffusion extracellular to periplasm
   Benzamide [extracellular space] ⇌ Benzamide [periplasm]

C5-branched dibasic acid metabolism
1. (3S)-citryl-CoA oxaloacetate-lyase (acetyl-CoA-forming)
   (3S)-Citryl-CoA ⇌ Acetyl-CoA + H+ + Oxaloacetate  (cytosol)
   Genes: HMPREF1074_RS14425 or WP_008021996.1

Caffeine metabolism
1. Caffeate carboxy-lyase
   trans-caffeate + H+ ⇌ 3,4-Dihydroxystyrene + CO2  (cytosol)
   Genes: WP_008022579.1

Toluene degradation
1. 4-Carboxymethyl-4-methylbut-2-en-1,4-olide methylmutase
   4-Methylmuconolactone ⇌ 3-Methylmuconolactone  (cytosol)
   Genes: purE

Heme synthesis
1. Coproporphyrinogen Oxidase (O2 Required), EC 1.3.3.3
   Coproporphyrinogen III + 2 H+ + O2 → 2 CO2 + 2 H2O + Protoporphyrinogen IX  (cytosol)
   Genes: HMPREF1074_RS05740

Steroid metabolism
1. 11-Deoxycorticosterone ketol-isomerase
   11-deoxycorticosterone ⇌ 20-Hydroxy-3-oxopregn-4-en-21-al  (cytosol)
   Genes: HMPREF1074_RS12910 or WP_008022941.1
2. Steryl-Sulfatase, EC 3.1.6.2
   3beta-hydroxyandrost-5-en-17-one 3-sulfate(1-) + H2O → 3beta-hydroxyandrost-5-en-17-one + H+ + sulfate  (cytosol)
   Genes: HMPREF1074_RS09220 or HMPREF1074_RS08475

Vitamin C metabolism
1. 2, 3-Dioxo-L-Gulonate Decarboxylase (L-Lyxonate-Forming), EC 4.1.1.-
   (4R,5S)-4,5,6-trihydroxy-2,3-dioxohexanoate + H2O → CO2 + L-lyxonate  (cytosol)
   Genes: WP_008022579.1
2. 2, 3-Dioxo-L-Gulonate Decarboxylase (L-Xylonate-Forming), EC 4.1.1.-
   (4R,5S)-4,5,6-trihydroxy-2,3-dioxohexanoate + H2O → CO2 + L-xylonate  (cytosol)
   Genes: WP_008022579.1

Heparan sulfate degradation
1. B-galactosidase (Lactulose)
   H2O + Lactulose → D-Fructose + D-Galactose  (cytosol)
   Genes: 997892.3.1536_12.peg or 997892.3.1539_12.peg or 997892.3.221_15.peg or 997892.3.2372_12.peg or 997892.3.2907_12.peg or 997892.3.3072_12.peg or 997892.3.3750_12.peg or 997892.3.4673_12.peg

tRNA Charging
1. Glutamyl-tRNA synthetase, EC 6.1.1.17
   ATP + L-glutamate + tRNA (Glu) → AMP + L-Glutamyl-tRNA(Glu) + Diphosphate  (cytosol)
   Genes: HMPREF1074_RS12360

Tetrahydrobiopterin metabolism
1. GTP Cyclohydrolase I, EC 3.5.4.16
   GTP + H2O → 7,8-dihydroneopterin 3-triphosphate(4-) + Formate + H+  (cytosol)
   Genes: 997892.3.101_1.peg

Nitrogen metabolism
1. NADH:hydroxylamine oxidoreductase
   H2O + NAD+ + Ammonium ⇌ 2 H+ + Hydroxylamine + NADH  (cytosol)
   Genes: hcp or HMPREF1074_RS13970

Glycosphingolipid metabolism
1. Beta-Galactosidase, EC 3.2.1.23
   gibberellin A1(1-) + H2O → GA2 + D-Galactose  (cytosol)
   Genes: HMPREF1074_RS09275 or WP_008023983.1 or HMPREF1074_RS10725 or WP_032811805.1 or HMPREF1074_RS15730 or HMPREF1074_RS15715 or HMPREF1074_RS05270 or WP_032812160.1 or HMPREF1074_RS18065 or HMPREF1074_RS04905 or WP_008021454.1 or WP_008024445.1 or HMPREF1074_RS15795 or HMPREF1074_RS18860 or WP_008024537.1 or WP_032812125.1 or HMPREF1074_RS00325 or HMPREF1074_RS07810 or HMPREF1074_RS10975 or HMPREF1074_RS15620 or WP_032812151.1 or HMPREF1074_RS06085 or WP_008026321.1 or HMPREF1074_RS08450 or HMPREF1074_RS21270 or WP_008026645.1 or HMPREF1074_RS01145 or WP_032811752.1 or HMPREF1074_RS21870 or HMPREF1074_RS11805 or HMPREF1074_RS08490 or HMPREF1074_RS01990 or WP_008024400.1 or HMPREF1074_RS20790 or WP_008025082.1 or HMPREF1074_RS00865 or HMPREF1074_RS07300 or WP_008022251.1 or HMPREF1074_RS01260 or HMPREF1074_RS07720 or WP_032811707.1 or HMPREF1074_RS07830 or HMPREF1074_RS15710 or WP_032812025.1 or WP_008022247.1 or WP_008770879.1 or WP_008026491.1 or WP_032811935.1 or HMPREF1074_RS09340 or HMPREF1074_RS00935 or WP_008023961.1

Arachidonic acid metabolism
1. Glutathione Peroxidase, EC 1.11.1.9
   5(S)-HPETE(1-) + 2 Reduced glutathione → 5(S)-HETE + Oxidized glutathione + H2O  (cytosol)
   Genes: WP_008020573.1

Bile acid synthesis
1. Propanoyl Coenzyme A C-Acyltransferase cytosolic
   3a,7a-Dihydroxy-5b-24-oxocholestanoyl-CoA + CoA → chenodeoxycholoyl coenzyme a + Propanoyl-CoA  (cytosol)
   Genes: HMPREF1074_RS18745
2. Alcohol Dehydrogenase Bile Acid Biosynthesis
   NAD+ + 5beta-cholestane-3alpha,7alpha,26-triol ⇌ H+ + NADH + 3alpha,7alpha-dihydroxy-5beta-cholestan-26-al  (cytosol)
   Genes: INE92_RS08880 or HMPREF1074_RS20485

Taurine and hypotaurine metabolism
1. 3-Sulfoalanine Carboxy-Lyase, EC 4.1.1.15, 4.1.1.29
   L-cysteate(1-) + H+ → CO2 + Taurine  (cytosol)
   Genes: speA
2. L-arginine:taurine amidinotransferase
   L-arginine + Taurine ⇌ Ornithine + Taurocyamine  (cytosol)
   Genes: HMPREF1074_RS02040

Histone phosphorylation
1. [Protein]-L-serine epimerase
   Protein serine ⇌ [Protein]-D-serine  (cytosol)
   Genes: HMPREF1074_RS07585 or murI
2. ATP:protein-L-histidine N(pi)-phosphotransferase
   ATP + Protein histidine → ADP + H+ + Protein N-pros-phosphohistidine  (cytosol)
   Genes: HMPREF1074_RS07775 or WP_008024421.1

Limonene and pinene degradation
1. cis-2-Methyl-5-isopropylhexa-2,5-dienal dehydrogenase
   cis-2-Methyl-5-isopropylhexa-2,5-dienal + H2O + NAD+ ⇌ cis-2-Methyl-5-isopropylhexa-2,5-dienoic acid + 2 H+ + NADH  (cytosol)
   Genes: WP_004299708.1 or HMPREF1074_RS07900
2. trans-2-Methyl-5-isopropylhexa-2,5-dienal dehydrogenase
   H2O + NAD+ + trans-2-Methyl-5-isopropylhexa-2,5-dienal ⇌ 2 H+ + NADH + trans-2-Methyl-5-isopropylhexa-2,5-dienoic acid  (cytosol)
   Genes: HMPREF1074_RS07900 or WP_004299708.1

Primary amine metabolism
1. N-Methyl-2-oxoglutaramate methylamidohydrolase
   H2O + N-Methyl-2-oxoglutaramate ⇌ 2-Oxoglutarate + methylammonium  (cytosol)
   Genes: WP_008024379.1

Chloroalkane and chloroalkene degradation
1. 3-oxopropanoate synthase, EC 4.1.1.-
   Acetaldehyde + CO2 → H+ + 3-oxopropanoate  (cytosol)
   Genes: WP_008022579.1

O-glycan degradation
1. Sialidase, Cytosol (Neu2)
   GT1b + H2O → N-acetylneuraminate + GD1b  (cytosol)
   Genes: WP_008023462.1 or HMPREF1074_RS18565 or HMPREF1074_RS11070 or HMPREF1074_RS03460 or WP_008023452.1 or HMPREF1074_RS11780 or HMPREF1074_RS00945 or HMPREF1074_RS11775 or WP_008023258.1 or HMPREF1074_RS01000 or HMPREF1074_RS08025 or HMPREF1074_RS00950 or WP_008021556.1 or HMPREF1074_RS11100 or HMPREF1074_RS04400 or HMPREF1074_RS09630 or HMPREF1074_RS13595 or WP_008023257.1 or HMPREF1074_RS20795 or HMPREF1074_RS08105

Oxalate metabolism
1. Oxalate:CoA ligase (AMP-forming), EC 6.2.1.8
   ATP + CoA + H+ + oxalate(2-) ⇌ AMP + oxalyl-CoA + Diphosphate  (cytosol)
   Genes: HMPREF1074_RS06320

Oxidative phosphorylation
1. Inorganic Diphosphatase, EC 3.6.1.1
   H2O + Diphosphate → H+ + 2 phosphate  (cytosol)
2. Inorganic Triphosphatase, EC 3.6.1.25
   H2O + triphosphate(5-) → H+ + phosphate + Diphosphate  (cytosol)

Porphyrin and chlorophyll metabolism
1. pheophorbide-a hydrolase (decarboxylating)
   H2O + Pheophorbide a ⇌ CO2 + methanol + Pyropheophorbide a  (cytosol)
   Genes: HMPREF1074_RS05215 or HMPREF1074_RS21565 or HMPREF1074_RS21560 or HMPREF1074_RS07430

Lipoate metabolism
1. RE1944, EC 2.3.1.65
   ATP + Lipoate ⇌ lipoyl-AMP(1-) + Diphosphate  (cytosol)
   Genes: HMPREF1074_RS17485

Isoquinoline alkaloid biosynthesis
1. (R)-reticuline:NADP+ oxidoreductase
   1,2-Dehydroreticulinium + NADPH ⇌ NADP+ + (R)-Reticuline  (cytosol)
   Genes: INE92_RS07505
2. S-Adenosyl-L-methionine:unsaturated-phospholipid methyltransferase
   S-Adenosyl-L-methionine + Phospholipid olefinic fatty acid ⇌ S-Adenosyl-L-homocysteine + H+ + Phospholipid methylene fatty acid  (cytosol)
   Genes: HMPREF1074_RS21340

Carbon fixation in photosynthetic organisms
1. Sedoheptulose 1,7-bisphosphate 1-phosphohydrolase
   H2O + Sedoheptulose 1,7-bisphosphate → phosphate + Sedoheptulose 7-phosphate  (cytosol)
   Genes: WP_008020854.1 or WP_008025697.1 or HMPREF1074_RS17755

ROS detoxification
1. Superoxide Dismutase, EC 1.15.1.1
   2 H+ + 2 superoxide → Hydrogen peroxide + O2  (cytosol)
   Genes: HMPREF1074_RS13880
2. hydrogen peroxide reductase (thioredoxin), EC 1.11.1.7
   Hydrogen peroxide + Reduced thioredoxin → 2 H2O + Oxidized thioredoxin  (cytosol)
   Genes: HMPREF1074_RS19210 or WP_008020924.1 or trxA or WP_008023060.1 or HMPREF1074_RS05350 or HMPREF1074_RS13950 or HMPREF1074_RS20955 or HMPREF1074_RS03485 or HMPREF1074_RS17680 or HMPREF1074_RS00425 or WP_008024258.1

D-Arginine and D-ornithine metabolism
1. D-threo-2,4-diaminopentanoate:NAD+ oxidoreductase (deaminating)
   2,4-Diaminopentanoate + H2O + NAD+ ⇌ 2-Amino-4-oxopentanoate + H+ + NADH + Ammonium  (cytosol)
   Genes: WP_008024740.1
2. D-threo-2,4-diaminopentanoate:NADP+ oxidoreductase(phosphorylating)
   2,4-Diaminopentanoate + H2O + NADP+ ⇌ 2-Amino-4-oxopentanoate + H+ + NADPH + Ammonium  (cytosol)
   Genes: WP_008024740.1